Peptidoglycan biosynthesis in Thermus oshimai JL-2
Subsystem of KBase model GCF_000309885.1, a genome-scale metabolic model of Thermus oshimai JL-2. It holds 7 reactions and 4 genes.
The model file names no subsystems; reactions are grouped by the subsystem or pathway that their identifiers have in BiGG, VMH, KEGG or MetaCyc, so a group may be only a fragment of its pathway.

1. Undecaprenyl-diphosphate phosphohydrolase, EC 3.6.1.27
   H2O + Bactoprenyl diphosphate -> Phosphate + 2 H+ + Undecaprenylphosphate  (cytosol)
   Genes: THEOS_RS10265

2. UDPMurAc(oyl-L-Ala-D-gamma-Glu-L-Lys-D-Ala-D-Ala):undecaprenyl-phosphate phospho-N-acetylmuramoyl-pentapeptide-transferase, EC 2.7.8.13
   Undecaprenylphosphate + UDPMurAc(oyl-L-Ala-D-gamma-Glu-L-Lys-D-Ala-D-Ala) <-> UMP + MurAc(oyl-L-Ala-D-gamma-Glu-L-Lys-D-Ala-D-Ala)-diphospho- undecaprenol  (cytosol)
   Genes: THEOS_RS05600

3. UDP-N-acetylmuramoyl-L-alanyl-gamma-D-glutamyl-meso-2,6-diaminopimeloyl-D-alanyl-D-alanine:undecaprenyl-phosphate phospho-N-acetylmuramoyl-pentapeptide-transferase, EC 2.7.8.13
   Undecaprenylphosphate + UDP-N-acetylmuramoyl-L-alanyl-D-glutamyl-6-carboxy-L-lysyl-D-alanyl- D-alanine <-> UMP + Undecaprenyl-diphospho-N-acetylmuramoyl-L-alanyl-D-glutamyl-meso-2-6-diaminopimeloyl-D-alanyl-D-alanine  (cytosol)
   Genes: THEOS_RS05600

4. UDP-N-acetyl-D-glucosamine:undecaprenyl-diphospho-N-acetylmuramoyl-L-alanyl-gamma-D-glutamyl-meso-2,6-diaminopimeloyl-D-alanyl-D-alanine 4-beta-N-acetylglucosaminlytransferase, EC 2.4.1.227
   UDP-N-acetylglucosamine + Undecaprenyl-diphospho-N-acetylmuramoyl-L-alanyl-D-glutamyl-meso-2-6-diaminopimeloyl-D-alanyl-D-alanine <-> UDP + Undecaprenyl-diphospho-N-acetylmuramoyl--N-acetylglucosamine-L-ala-D-glu-meso-2-6-diaminopimeloyl-D-ala-D-ala  (cytosol)
   Genes: THEOS_RS05615

5. Undecaprenyl-diphospho-N-acetylmuramoyl-(N-acetylglucosamine)-, EC 6.3.1.2
   ATP + NH3 + Undecaprenyl-diphospho-N-acetylmuramoyl--N-acetylglucosamine-L-ala-D-glu-meso-2-6-diaminopimeloyl-D-ala-D-ala -> ADP + Phosphate + H+ + Undecaprenyl-diphospho-N-acetylmuramoyl-(N-acetylglucosamine)-L-alanyl-D-glutaminyl-meso-2,6-diaminopimeloyl-D-alanyl-D-alanine  (cytosol)
   Genes: glnA

6. UDP-N-acetyl-D-glucosamine:N-acetyl-alpha-D-muramyl(oyl-L-Ala-gamma-D-Glu-L-Lys-D-Ala-D-Ala)-diphosphoundecaprenol 4-beta-N-acetylglucosaminlytransferase, EC 2.4.1.227
   UDP-N-acetylglucosamine + MurAc(oyl-L-Ala-D-gamma-Glu-L-Lys-D-Ala-D-Ala)-diphospho- undecaprenol <-> UDP + Undecaprenyl-diphospho-N-acetylmuramoyl-(N-acetylglucosamine)-L-alanyl-gamma-D-glutamyl-L-lysyl-D-alanyl-D-alanine  (cytosol)
   Genes: THEOS_RS05615

7. Undecaprenyl-diphospho-N-acetylmuramoyl-(N-acetylglucosamine)-L-alanyl-gamma-D-glutamyl-L-lysyl-D-alanyl-D-alanine:ammonia ligase (ADP-forming), EC 6.3.5.-
   ATP + NH3 + Undecaprenyl-diphospho-N-acetylmuramoyl-(N-acetylglucosamine)-L-alanyl-gamma-D-glutamyl-L-lysyl-D-alanyl-D-alanine -> ADP + Phosphate + H+ + Undecaprenyl-diphospho-N-acetylmuramoyl-(N-acetylglucosamine)-L-alanyl-D-isoglutaminyl-L-lysyl-D-alanyl-D-alanine  (cytosol)
   Genes: glnA